One subsystem of SRR9219983.asm1 (Gibbons-Lab/2021_microbiome_course_data), a genome-scale metabolic model of an organism or community that the file does not name: 4 reactions and 6 genes.
The model file names no subsystems; reactions are grouped by the subsystem or pathway that their identifiers have in BiGG, VMH, KEGG or MetaCyc, so a group may be only a fragment of its pathway.

reaction | equation | compartment | EC | gene rule | PMID
Malic enzyme (NAD) | L-Malate + Nicotinamide adenine dinucleotide -> CO2 + Nicotinamide adenine dinucleotide - reduced + Pyruvate | cytosol | 1.1.1.38, 1.1.1.39 | k141_3_17 or k141_80_24 | -
Malic enzyme (NADP) | L-Malate + Nicotinamide adenine dinucleotide phosphate -> CO2 + Nicotinamide adenine dinucleotide phosphate - reduced + Pyruvate | cytosol | 1.1.1.40 | k141_3_17 or k141_80_24 | -
Inorganic diphosphatase | H2O + Diphosphate -> H+ + 2 Phosphate | cytosol | 3.6.1.1 | k141_124_12 or k141_167_82 or k141_178_38 or k141_202_47 | -
Inorganic triphosphatase | H2O + Inorganic triphosphate -> H+ + Phosphate + Diphosphate | cytosol | 3.6.1.25 | k141_178_38 or k141_202_47 | -

Genes: k141_3_17, k141_80_24, k141_124_12, k141_167_82, k141_178_38, k141_202_47

Subsystem: Anaplerotic Reactions